AGORA2 Lactobacillus plantarum UCMA 3037: Methionine and cysteine metabolism
Organism: Lactobacillus plantarum UCMA 3037
25 reactions and 47 genes.
Reactions are grouped by the subsystem they have in other AGORA2 strains.

reaction | equation | compartment | EC | gene rule | PMID
HSERTA: homoserine O-trans-acetylase | Acetyl-CoA + L-homoserine <=> O-Acetyl-L-homoserine + Coenzyme A | cytoplasm | 2.3.1.31 | H073_RS13925 | -
AHSERL2: O-acetylhomoserine (thiol)-lyase | O-Acetyl-L-homoserine + Hydrogen sulfide => Acetate + proton + L-homocysteine | cytoplasm | 2.5.1.49 | 1284223.3.2971.peg | -
AHSERL3: O-Acetyl-L-homoserine acetate-lyase | O-Acetyl-L-homoserine + Reduced thioredoxin + thiosulfate(2-) <=> Acetate + proton + L-homocysteine + Sulfite + Oxidized thioredoxin | cytoplasm | 2.5.1.49 | H073_RS14500 | -
AHC: Adenosylhomocysteinase | S-Adenosyl-L-homocysteine + Water <=> Adenosine + L-homocysteine | cytoplasm | 3.3.1.1 | H073_RS02445 or C7M33_RS02085 | -
CYSTS: Cystathionine Beta-Synthase | L-homocysteine + L-serine => L-cystathionine + Water | cytoplasm | 4.2.1.22 | 1284223.3.2623_8.peg | -
CYSTGL: Cystathionine G-Lyase | L-cystathionine + Water => 2-Oxobutanoate + L-cysteine + Ammonium | cytoplasm | 4.4.1.1 | H073_RS12875 | -
CYSDS: Cysteine Desulfhydrase | L-cysteine + Water => Hydrogen sulfide + Ammonium + Pyruvate | cytoplasm | 4.4.1.1 | H073_RS12875 or WP_003645851.1 or WP_003646385.1 | -
CYSS: cysteine synthase | O-Acetyl-L-serine + Hydrogen sulfide => Acetate + L-cysteine + proton | cytoplasm | 2.5.1.47 | 1284223.3.2623_8.peg | -
METB1: O-Acetyl-L-homoserine succinate-lyase (adding cysteine) | O-Acetyl-L-homoserine + L-cysteine => Acetate + L-cystathionine + proton | cytoplasm | 2.5.1.48 | 1284223.3.1840.peg | -
SHSL1r: O-succinylhomoserine lyase reversible | L-cysteine + O-Succinyl-L-homoserine <=> L-cystathionine + proton + Succinate | cytoplasm | 4.2.99.9 | H073_RS08935 | -
SHSL2: O-succinylhomoserine lyase (H2S), irreversible | Hydrogen sulfide + O-Succinyl-L-homoserine => proton + L-homocysteine + Succinate | cytoplasm | 4.2.99.9 | H073_RS14500 | -
HCYSMT: homocysteine S-methyltransferase | S-Adenosyl-L-methionine + L-homocysteine => S-Adenosyl-L-homocysteine + proton + L-methionine | cytoplasm | 2.1.1.10 | 1284223.3.774.peg | -
5MTHCYST: Methyltransferase | 5 Methyltetrahydropteroyltri L glutamate + S-Adenosyl-L-homocysteine + proton <=> S-Adenosyl-L-methionine + Tetrahydropteroyltri L glutamate | cytoplasm | 2.1.1.- | H073_RS03490 or WP_003645246.1 or H073_RS01660 | -
AHCYSNS_r: S-adenosylhomocysteine nucleosidase reversible | S-Adenosyl-L-homocysteine + Water <=> Adenine + S-Ribosyl-L-homocysteine | cytoplasm | 3.2.2.9 | H073_RS09130 and H073_RS09130 | -
RHCCE: S-ribosylhomocysteine cleavage enzyme | S-Ribosyl-L-homocysteine => 4,5-dihydroxy-2,3-pentanedione + L-homocysteine | cytoplasm | 4.4.1.21 | C7M33_RS09420 or H073_RS10645 | -
HCYSMT2: Homocysteine Methyltransferase | L-homocysteine + S-Methyl-L-methionine => proton + 2 L-methionine | cytoplasm | 2.1.1.10 | WP_003645276.1 or H073_RS03755 | -
METAT: Methionine Adenosyltransferase | ATP + Water + L-methionine => S-Adenosyl-L-methionine + hydrogenphosphate + Diphosphate | cytoplasm | 2.5.1.6 | H073_RS03740 | -
METSOXR1r: L-methionine-S-oxide reductase, reversible | L-Methionine Sulfoxide + Reduced thioredoxin <=> Water + L-methionine + Oxidized thioredoxin | cytoplasm | 1.8.4.13, 1.8.4.14 | H073_RS09815 or H073_RS03600 or H073_RS01740 | -
MTHPTGHM: 5 methyltetrahydropteroyltriglutamate homocysteine S methyltransferase | 5 Methyltetrahydropteroyltri L glutamate + L-homocysteine => L-methionine + Tetrahydropteroyltri L glutamate | cytoplasm | 2.1.1.14 | 1284223.3.333_18.peg or 1284223.3.719_18.peg | -
HSST: homoserine O-succinyltransferase | L-homoserine + Succinyl-CoA => Coenzyme A + O-Succinyl-L-homoserine | cytoplasm | 2.3.1.46 | 1284223.3.2970.peg | -
SHSL4: O-succinylhomoserine lyase (elimination) | Water + O-Succinyl-L-homoserine => 2-Oxobutanoate + proton + Ammonium + Succinate | cytoplasm | - | H073_RS08935 | -
MCLOR: 3-Mercaptolactate:NAD+ Oxidoreductase | 3-Mercaptolactate + Nicotinamide adenine dinucleotide <=> proton + 3-mercaptopyruvate + Nicotinamide adenine dinucleotide - reduced | cytoplasm | 1.1.1.27 | WP_003644197.1 or WP_003642078.1 or H073_RS09010 or H073_RS09490 or H073_RS04825 or H073_RS05965 or WP_003644108.1 or C7M33_RS01405 or H073_RS13300 or H073_RS13960 or WP_003646436.1 | -
SERATi: Serine acetyltransferase (EC 2.3.1.30) | Acetyl-CoA + L-serine => O-Acetyl-L-serine + Coenzyme A | cytoplasm | 2.3.1.30 | 1284223.3.1057_3.peg or 1284223.3.1740_4.peg or 1284223.3.2040_4.peg or 1284223.3.2621_1.peg or 1284223.3.2745_4.peg or 1284223.3.48_4.peg | -
UNK3: 2-keto-4-methylthiobutyrate transamination | 2-keto-4-methylthiobutyrate + L-glutamate => 2-Oxoglutarate + L-methionine | cytoplasm | 2.6.1.5, 2.6.1.57 | H073_RS13260 | -
r0060: L-Serine Ammonia-Lyase Ec:4.3.1.17 | L-serine => Ammonium + Pyruvate | cytoplasm | 4.3.1.17 | H073_RS13810 and H073_RS13805 | -

Genes: H073_RS03490, WP_003645246.1, H073_RS01660, H073_RS02445, C7M33_RS02085, H073_RS09130, 1284223.3.2971.peg, H073_RS14500, H073_RS12875, WP_003645851.1, WP_003646385.1, 1284223.3.2623_8.peg, 1284223.3.774.peg, WP_003645276.1, H073_RS03755, H073_RS13925, 1284223.3.2970.peg, WP_003644197.1, WP_003642078.1, H073_RS09010, H073_RS09490, H073_RS04825, H073_RS05965, WP_003644108.1, C7M33_RS01405, H073_RS13300, H073_RS13960, WP_003646436.1, H073_RS03740, 1284223.3.1840.peg, H073_RS09815, H073_RS03600, H073_RS01740, 1284223.3.333_18.peg, 1284223.3.719_18.peg, C7M33_RS09420, H073_RS10645, 1284223.3.1057_3.peg, 1284223.3.1740_4.peg, 1284223.3.2040_4.peg, 1284223.3.2621_1.peg, 1284223.3.2745_4.peg, 1284223.3.48_4.peg, H073_RS08935, H073_RS13260, H073_RS13810, H073_RS13805